Brevinemataceae_MAG_01_testmultiplegenomes (TheMEMOLab/SalmonMicrobialGenomeAtlas_SMGA): Terpenoid backbone biosynthesis
Organism: an organism or community that the file does not name
9 reactions and 6 genes.

- Glyceraldehyde 3-phosphate + proton + Pyruvate => Carbon dioxide + 1-deoxy-D-xylulose 5-phosphate in the cytosol. 1-deoxy-D-xylulose 5-phosphate synthase (EC 2.2.1.7), encoded by Brevinemataceae_MAG_01__testmultiplegenomes.RAST.CDS.657.
- 1-deoxy-D-xylulose 5-phosphate + proton + Nicotinamide adenine dinucleotide phosphate - reduced <=> 2-C-methyl-D-erythritol 4-phosphate + Nicotinamide adenine dinucleotide phosphate in the cytosol. 1-deoxy-D-xylulose reductoisomerase, reversible, encoded by Brevinemataceae_MAG_01__testmultiplegenomes.RAST.CDS.832 or Brevinemataceae_MAG_01__testmultiplegenomes.RAST.CDS.19.
- 2-C-methyl-D-erythritol 4-phosphate + CTP + proton => 4-(cytidine 5-diphospho)-2-C-methyl-D-erythritol + Diphosphate in the cytosol. 2-C-methyl-D-erythritol 4-phosphate cytidylyltransferase (EC 2.7.7.60), encoded by Brevinemataceae_MAG_01__testmultiplegenomes.RAST.CDS.233.
- 4-(cytidine 5-diphospho)-2-C-methyl-D-erythritol + ATP => 2-phospho-4-(cytidine 5-diphospho)-2-C-methyl-D-erythritol + ADP + proton in the cytosol. 4-(cytidine 5-diphospho)-2-C-methyl-D-erythritol kinase (EC 2.7.1.148), encoded by Brevinemataceae_MAG_01__testmultiplegenomes.RAST.CDS.897.
- 2-phospho-4-(cytidine 5-diphospho)-2-C-methyl-D-erythritol => 2-C-methyl-D-erythritol 2,4-cyclodiphosphate + CMP in the cytosol. 2-C-methyl-D-erythritol 2,4-cyclodiphosphate synthase (EC 4.6.1.12), encoded by Brevinemataceae_MAG_01__testmultiplegenomes.RAST.CDS.754.
- 2-C-methyl-D-erythritol 2,4-cyclodiphosphate + Nicotinamide adenine dinucleotide - reduced => 1-hydroxy-2-methyl-2-(E)-butenyl 4-diphosphate + Water + Nicotinamide adenine dinucleotide in the cytosol. 2C-methyl-D-erythritol 2,4 cyclodiphosphate dehydratase, no gene assigned.
- 1-hydroxy-2-methyl-2-(E)-butenyl 4-diphosphate + proton + Nicotinamide adenine dinucleotide - reduced => Water + Isopentenyl diphosphate + Nicotinamide adenine dinucleotide in the cytosol. 1-hydroxy-2-methyl-2-(E)-butenyl 4-diphosphate reductase (ipdp) (EC 1.17.1.2), no gene assigned.
- all-trans-Heptaprenyl diphosphate + Isopentenyl diphosphate => all-trans-Octaprenyl diphosphate + Diphosphate in the cytosol. all-trans-Heptaprenyltransferase, no gene assigned.
- Farnesyl diphosphate + 4 Isopentenyl diphosphate => all-trans-Heptaprenyl diphosphate + 4 Diphosphate in the cytosol. prenyl transferase, no gene assigned.

Genes: Brevinemataceae_MAG_01__testmultiplegenomes.RAST.CDS.897, Brevinemataceae_MAG_01__testmultiplegenomes.RAST.CDS.832, Brevinemataceae_MAG_01__testmultiplegenomes.RAST.CDS.19, Brevinemataceae_MAG_01__testmultiplegenomes.RAST.CDS.657, Brevinemataceae_MAG_01__testmultiplegenomes.RAST.CDS.754, Brevinemataceae_MAG_01__testmultiplegenomes.RAST.CDS.233